One subsystem of bin_38 (msysbio/microbetag), a genome-scale metabolic model of an organism or community that the file does not name: 17 reactions and 24 genes.
The model file names no subsystems; reactions are grouped by the subsystem or pathway that their identifiers have in BiGG, VMH, KEGG or MetaCyc, so a group may be only a fragment of its pathway.

reaction | equation | compartment | EC | gene rule | PMID
Enolase | D-Glycerate 2-phosphate <=> H2O + Phosphoenolpyruvate | cytosol | 4.2.1.11 | scnpilot_p_inoc_scaffold_24_215991_217283__ | -
Pyruvate kinase | ADP + H+ + Phosphoenolpyruvate => ATP + Pyruvate | cytosol | 2.7.1.40 | scnpilot_p_inoc_scaffold_190_73388_74650__ or scnpilot_p_inoc_scaffold_38_140888_142354__ | -
L-lactate dehydrogenase | L-Lactate + NAD+ <=> H+ + NADH + Pyruvate | cytosol | 1.1.1.27 | scnpilot_p_inoc_scaffold_43_284843_285982__ | -
Pyruvate dehydrogenase | CoA + NAD+ + Pyruvate => Acetyl-CoA + CO2 + NADH | cytosol | 1.2.1.51, 1.2.4.1, 1.8.1.4, 2.3.1.12 | scnpilot_p_inoc_scaffold_211_167163_169454__ or scnpilot_p_inoc_scaffold_43_13394_16081__ or (scnpilot_p_inoc_scaffold_160_51648_53804__ and scnpilot_p_inoc_scaffold_160_53822_55198__) or (scnpilot_p_inoc_scaffold_360_20218_21654__ and scnpilot_p_inoc_scaffold_43_13394_16081__) or (scnpilot_p_inoc_scaffold_43_112552_113538__ and scnpilot_p_inoc_scaffold_43_113892_115244__) | -
Phosphoenolpyruvate synthase | ATP + H2O + Pyruvate => AMP + 2 H+ + Phosphoenolpyruvate + Phosphate | cytosol | 2.7.9.2 | scnpilot_p_inoc_scaffold_485_60505_62883__ | -
Glucose 6 phosphate isomerase | Beta D glucose 6 phosphate <=> D-Fructose 6-phosphate | cytosol | 5.3.1.9 | scnpilot_p_inoc_scaffold_211_191190_192704__ | -
Phosphofructokinase | ATP + D-Fructose 6-phosphate => ADP + D-Fructose 1,6-bisphosphate + H+ | cytosol | 2.7.1.11 | scnpilot_p_inoc_scaffold_38_61770_63026__ | -
Fructose-bisphosphate aldolase | D-Fructose 1,6-bisphosphate <=> Dihydroxyacetone phosphate + Glyceraldehyde 3-phosphate | cytosol | 4.1.2.13 | scnpilot_p_inoc_scaffold_38_142519_143523__ | -
Triose-phosphate isomerase | Dihydroxyacetone phosphate <=> Glyceraldehyde 3-phosphate | cytosol | 5.3.1.1 | scnpilot_p_inoc_scaffold_24_179996_180751__ | -
Glyceraldehyde-3-phosphate dehydrogenase | Glyceraldehyde 3-phosphate + NAD+ + Phosphate <=> 3-Phospho-D-glyceroyl phosphate + H+ + NADH | cytosol | 1.2.1.12, 1.2.1.59 | scnpilot_p_inoc_scaffold_38_132547_133548__ | -
Phosphoglycerate kinase | 3-Phospho-D-glycerate + ATP <=> 3-Phospho-D-glyceroyl phosphate + ADP | cytosol | 2.7.2.3 | scnpilot_p_inoc_scaffold_38_138540_139901__ | -
Fructose-bisphosphatase | D-Fructose 1,6-bisphosphate + H2O => D-Fructose 6-phosphate + Phosphate | cytosol | 3.1.3.11 | scnpilot_p_inoc_scaffold_84_272590_273603__ | -
Glucose-6-phosphate isomerase | D-Glucose 6-phosphate <=> D-Fructose 6-phosphate | cytosol | 5.3.1.9 | scnpilot_p_inoc_scaffold_211_191190_192704__ | -
Glucose-6-phosphateisomerase,glycosome | Alpha-D-glucose 6 phosphate <=> D-Fructose 6-phosphate | cytosol | - | scnpilot_p_inoc_scaffold_211_191190_192704__ | -
Glucose-1-phosphate adenylyltransferase | ATP + D-Glucose 1-phosphate + H+ => ADPglucose + Diphosphate | cytosol | 2.7.7.27 | scnpilot_p_inoc_scaffold_211_118114_118905__ | -
Hexokinase (D-glucose:ATP) | ATP + D-Glucose => ADP + D-Glucose 6-phosphate + H+ | cytosol | 2.7.1.1, 2.7.1.2 | scnpilot_p_inoc_scaffold_24_23048_24055__ or scnpilot_p_inoc_scaffold_639_9564_10604__ | -
Phosphoglycerate mutase | D-Glycerate 2-phosphate <=> 3-Phospho-D-glycerate | cytosol | 5.4.2.1, 5.4.2.11, 5.4.2.12 | scnpilot_p_inoc_scaffold_190_13002_13646__ or scnpilot_p_inoc_scaffold_24_490893_491642__ | -

Subsystem: Glycolysis / Gluconeogenesis